UMP biosynthesis III in an organism or community that the file does not name
Subsystem of filtered-Reactions.tbl (DriesClose/Validation-PaRMMoSaHN), a genome-scale metabolic model of an organism or community that the file does not name. It holds 5 reactions and 7 genes.

1. hydrogen-carbonate:L-glutamine amido-ligase (ADP-forming, carbamate-phosphorylating) (rxn00414_c0), EC 6.3.5.5, 2.7.2.9
   H2O + 2 ATP + L-Glutamine + H2CO3 -> 2 H+ + 2 ADP + Phosphate + L-Glutamate + Carbamoylphosphate  (cytosol)
   Genes: (NOEMGP_09090 or NOEMGP_09380 or NOEMGP_18755) and NOEMGP_09095

2. Carbamoyl-phosphate:L-aspartate carbamoyltransferase (rxn01018_c0), EC 2.1.3.2
   Carbamoylphosphate + L-Aspartate <-> H+ + Phosphate + N-Carbamoyl-L-aspartate  (cytosol)
   Genes: NOEMGP_00835

3. (S)-Dihydroorotate amidohydrolase (rxn01465_c0), EC 3.5.2.3
   H2O + S-Dihydroorotate <-> H+ + N-Carbamoyl-L-aspartate  (cytosol)
   Genes: NOEMGP_15685

4. orotidine-5'-phosphate carboxy-lyase (UMP-forming) (rxn00710_c0), EC 4.1.1.23
   H+ + Orotidylic acid -> CO2 + UMP  (cytosol)
   Genes: NOEMGP_19320

5. rxn07456 (rxn07456_c0), EC 6.3.5.5, 2.7.2.9
   NH3 + 2 ATP + H2CO3 -> 2 H+ + 2 ADP + Phosphate + Carbamoylphosphate  (cytosol)
   Genes: (NOEMGP_09090 or NOEMGP_09380 or NOEMGP_18755) and NOEMGP_09095